One subsystem of EMBL GEMs Lactobacillus versmoldensis DSM 14857 KCTC 3814, a genome-scale metabolic model of Lactobacillus versmoldensis DSM 14857 KCTC 3814: 4 reactions and 3 genes.
The model file names no subsystems; reactions are grouped by the subsystem or pathway that their identifiers have in BiGG, VMH, KEGG or MetaCyc, so a group may be only a fragment of its pathway.

1. N-Acetylneuraminate pyruvate-lyase, EC 2.5.1.56
   N-Acetyl-D-mannosamine + H2O + Phosphoenolpyruvate => N-Acetylneuraminate + Phosphate  (cytosol)

2. Murein polymerizing transglycosylase
   2 Undecaprenyl-diphospho-N-acetylmuramoyl-(N-acetylglucosamine)-L-ala-D-glu-meso-2,6-diaminopimeloyl-D-ala-D-ala [cytosol] => 2 H+ [cytosol] + 2 Undecaprenyl diphosphate [cytosol] + Two linked disacharide pentapeptide murein units (uncrosslinked, middle of chain) [periplasm]
   Genes: WP_010623747.1 or WP_010623872.1

3. Murein D,D-carboxypeptidase (murein5p5p) (periplasm), EC 3.4.16.4
   H2O + Two linked disacharide pentapeptide murein units (uncrosslinked, middle of chain) => D-Alanine + Two linked disacharide pentapeptide and tetrapeptide murein units (uncrosslinked, middle of chain)  (periplasm)
   Genes: WP_010625466.1

4. Murein D,D-carboxypeptidase (murein5p4p) (periplasm), EC 3.4.16.4
   H2O + Two linked disacharide pentapeptide and tetrapeptide murein units (uncrosslinked, middle of chain) => D-Alanine + Two linked disacharide tetrapeptide murein units (uncrosslinked, middle of chain)  (periplasm)
   Genes: WP_010625466.1

Subsystem: Murein Biosynthesis